One subsystem of S36_minglc_871_04-11-2021 (andreas-wagner-uzh/community-assembly-2022), a genome-scale metabolic model of an organism or community that the file does not name: 8 reactions.
The model file names no subsystems; reactions are grouped by the subsystem or pathway that their identifiers have in BiGG, VMH, KEGG or MetaCyc, so a group may be only a fragment of its pathway.

1. 2,3-dihydroxycinnamate 1,2-dioxygenase
   O2 + dhcinnm -> hkntd  (cytosol)

2. 2-hydroxy-6-ketononotrienedioate hydrolase
   H2O + hkntd -> fum + op4en  (cytosol)

3. Phenethylamine:oxygen oxidoreductase (deaminating)
   H2O + O2 + peamn <-> NH3 + H2O2 + pacald  (cytosol)

4. N-Benzoylglycine amidohydrolase
   Glycine + Benzoate -> H2O + Hippurate  (cytosol)

5. L-Phenylalanine(L-histidine):pyruvate aminotransferase
   Pyruvate + L-Phenylalanine <-> L-Alanine + phpyr  (cytosol)

6. 2,3-dihydroxyphenylpropionate dehydrogenase
   NAD + cis-3-(3-carboxyethyl)-3,5-cyclohexadiene-1,2-diol -> NADH + H+ + dhpppn  (cytosol)

7. L-Phenylalanine,tetrahydrobiopterin:oxygen oxidoreductase
   O2 + L-Phenylalanine + Tetrahydrobiopterin -> H2O + L-Tyrosine + Dihydrobiopterin  (cytosol)

8. (S)-3-hydroxyacyl-CoA:NAD+ oxidoreductase
   NAD + 3hadpcoa -> NADH + H+ + oxadpcoa  (cytosol)

Subsystem: Phenylalanine metabolism